2015_01_13_model (marichards/methanococcus): One carbon pool by folate
Organism: an organism or community that the file does not name
3 reactions and 1 gene.
The model file names no subsystems; reactions are grouped by the subsystem or pathway that their identifiers have in BiGG, VMH, KEGG or MetaCyc, so a group may be only a fragment of its pathway.

- H + NADPH + Dihydrofolate -> NADP + Tetrahydrofolate in the cytosol. 5,6,7,8-Tetrahydrofolate:NADP+ oxidoreductase (EC 1.5.1.3), no gene assigned.
- H + NADH + 5-10-Methylenetetrahydrofolate -> NAD + 5-Methyltetrahydrofolate in the cytosol. 5-methyltetrahydrofolate:NAD+ oxidoreductase (EC 1.5.1.20), encoded by mmp0981.
- 2 H + 2 NADPH + Folate -> 2 NADP + Tetrahydrofolate in the cytosol. dihydrofolate reductase (EC 1.5.1.3), no gene assigned.